# Cardiolipin Biosynthesis CL(10:0/14:0/i-18:0/25:0) (SMP0177753, PW179445)

Organism: Homo sapiens
Category: Metabolic

## Summary
Cardiolipin (CL) is an important component of the inner mitochondrial membrane where it constitutes about 20% of the total lipid composition. It is essential for the optimal function of numerous enzymes that are involved in mitochondrial energy metabolism (Wikipedia). Cardiolipin biosynthesis occurs mainly in the mitochondria, but there also exists an alternative synthesis route for CDP-diacylglycerol that takes place in the endoplasmic reticulum. This second route may supplement this pathway. All membrane-localized enzymes are coloured dark green in the image. First, dihydroxyacetone phosphate (or glycerone phosphate) from glycolysis is used by the cytosolic enzyme glycerol-3-phosphate dehydrogenase [NAD(+)] to synthesize sn-glycerol 3-phosphate. Second, the mitochondrial outer membrane enzyme glycerol-3-phosphate acyltransferase esterifies an acyl-group to the sn-1 position of sn-glycerol 3-phosphate to form 1-acyl-sn-glycerol 3-phosphate (lysophosphatidic acid or LPA). Third, the enzyme 1-acyl-sn-glycerol-3-phosphate acyltransferase converts LPA into phosphatidic acid (PA or 1,2-diacyl-sn-glycerol 3-phosphate) by esterifying an acyl-group to the sn-2 position of the glycerol backbone. PA is then transferred to the inner mitochondrial membrane to continue cardiolipin synthesis. Fourth, magnesium-dependent phosphatidate cytidylyltransferase catalyzes the conversion of PA into CDP-diacylglycerol. Fifth, CDP-diacylglycerol--glycerol-3-phosphate 3-phosphatidyltransferase synthesizes phosphatidylglycerophosphate (PGP). Sixth, phosphatidylglycerophosphatase and protein-tyrosine phosphatase dephosphorylates PGP to form phosphatidylglycerol (PG). Last, cardiolipin synthase catalyzes the synthesis of cardiolipin by transferring a phosphatidyl group from a second CDP-diacylglycerol to PG. It requires a divalent metal cation cofactor.

## References
PMID 16678169, PMID 21173190, PMID 22409430, PMID 18238778, PMID 24549054, PMID 7772607, PMID 14702039, PMID 17974005